Arachidonic acid metabolism in Lactococcus lactis subsp. lactis (strain KF147)
Subsystem of Path2Models BMID000000141662, a genome-scale metabolic model of Lactococcus lactis subsp. lactis (strain KF147). It holds 2 reactions and 1 gene.
The model assigns no subsystems; reactions are grouped by the KEGG pathway of their KEGG reaction, so a group may be only a fragment of its pathway. Arrows are two-way because the pipeline did not curate directions.

reaction | equation | compartment | EC | gene rule | PMID
Glutathione: 15-HPETE oxidoreductase | 15(S)-HPETE(1-) + 2 glutathione <-> glutathione disulfide(2-) + H2O + 15(S)-HETE(1-) | intracellular | 1.11.1.9 | LLKF_1453 | -
Glutathione: 5-HPETE oxidoreductase | 2 glutathione + 5(S)-HPTE <-> glutathione disulfide(2-) + H2O + 5-hydroxy-6E,8Z,11Z,14Z-icosatetraenoate | intracellular | 1.11.1.9 | LLKF_1453 | -